1292.160 (emmamglass/PATHGENN): Nicotinate and nicotinamide metabolism
Organism: Staphylococcus warneri
16 reactions and 19 genes.
The model file names no subsystems; reactions are grouped by the subsystem or pathway that their identifiers have in BiGG, VMH, KEGG or MetaCyc, so a group may be only a fragment of its pathway.
Identifiers like bts:Btus_0079 are KEGG genes, often of other species, which seem to stand in for this genome's matching genes.

- H2O + NAD => AMP + 2 H+ + Nicotinamide ribonucleotide in the cytosol. NAD diphosphatase (EC 3.6.1.22, 3.6.1.9), encoded by bts:Btus_0079 or fbu:UJ101_01611.
- Nicotinamide ribonucleotide + ATP <=> NAD + PPi in the cytosol. Atp:Nicotinamide-Nucleotide Adenylyltransferase, Nucleus (EC 2.7.7.1, 2.7.7.18), encoded by clt:CM240_1495 or smf:Smon_0517 or mul:MUL_3692 or swa:A284_05750.
- ATP + N-Ribosylnicotinamide <=> ADP + H+ + Nicotinamide ribonucleotide in the cytosol. ATP:N-ribosylnicotinamide 5'-phosphotransferase (EC 2.7.1.22), encoded by smf:Smon_0517.
- H2O + Nicotinamide ribonucleotide <=> Phosphate + N-Ribosylnicotinamide in the cytosol. Nicotinamide ribonucleotide phosphohydrolase (EC 3.1.3.5), encoded by sdp:NCTC12225_02140 or hyz:AXW84_04670 or bih:BIP78_1623.
- N-Ribosylnicotinamide + H2O => Nicotinamide + beta-D-Ribofuranose + H+ in the cytosol. N-ribosylnicotinamide ribohydrolase (EC 3.2.2.-, 3.2.2.1), encoded by ppe:PEPE_0161 or sdo:SD1155_01055.
- H2O + Nicotinamide <=> Niacin + NH3 in the cytosol. Nicotinamidase (EC 3.5.1.19, 3.5.1.4), encoded by tep:TepRe1_1603.
- Nicotinate D-ribonucleoside + Phosphate <=> H+ + Niacin + Ribose 1-phosphate in the cytosol. Nicotinate D-ribonucleoside:orthophosphate ribosyltransferase (EC 2.4.2.1), encoded by sdo:SD1155_00405.
- PPi + Nicotinate ribonucleotide <=> PRPP + Niacin in the cytosol. Nicotinate Phosphoribosyltransferase (EC 2.4.2.11), encoded by aaxa:NCTC10138_01451 or sdo:SD1155_11585.
- Phosphate + N-Ribosylnicotinamide <=> H+ + Nicotinamide + Ribose 1-phosphate in the cytosol. N-Ribosylnicotinamide:orthophosphate ribosyltransferase (EC 2.4.2.1), encoded by sdo:SD1155_00405.
- H2O + Nicotinamide ribonucleotide <=> NH3 + Nicotinate ribonucleotide in the cytosol. Nicotinamide-D-ribonucleotide amidohydrolase (EC 3.5.1.42), encoded by sdo:SD1155_08585.
- Nicotinate ribonucleotide + ATP => Deamido-NAD + PPi in the cytosol. Atp:Nicotinamide-Nucleotide Adenylyltransferase, Nucleus (EC 2.7.7.1, 2.7.7.18), encoded by clt:CM240_1495 or smf:Smon_0517 or mul:MUL_3692 or swa:A284_05750.
- H2O + Deamido-NAD <=> AMP + 2 H+ + Nicotinate ribonucleotide in the cytosol. Deamino-NAD+ nucleotidohydrolase (EC 3.6.1.22, 3.6.1.9), encoded by bts:Btus_0079 or fbu:UJ101_01611.
- H2O + Nicotinate ribonucleotide => Nicotinate D-ribonucleoside + Phosphate in the cytosol. Nicotinate D-ribonucleotide phosphohydrolase (EC 3.1.3.5), encoded by sdp:NCTC12225_02140 or hyz:AXW84_04670 or bih:BIP78_1623.
- ATP + NH3 + Deamido-NAD => NAD + PPi + AMP + 2 H+ in the cytosol. Nad(+) Synthetase (EC 6.3.1.5, 6.3.5.1), encoded by swa:A284_04440.
- ATP + NAD <=> NADP + ADP + H+ in the cytosol. Rxnbwi-19.X (EC 2.7.1.23), encoded by sdo:SD1155_07355.
- 6-Hydroxynicotinate + NADH + O2 + 2 H+ => 2,5-Dihydroxypyridine + H2O + NAD + CO2 in the cytosol. 6-hydroxynicotinate 3-monooxygenase (EC 1.14.13.114), encoded by agu:AS4_40070.